Lactobacillus crispatus 214-1 (Tjmoutinho/Lactobacillus), a genome-scale metabolic model of Lactobacillus crispatus: subsystems with one or two reactions
The model file names no subsystems; reactions are grouped by the subsystem or pathway that their identifiers have in BiGG, VMH, KEGG or MetaCyc, so a group may be only a fragment of its pathway.

Limonene and pinene degradation
1. trans-2-Methyl-5-isopropylhexa-2,5-dienal dehydrogenase (rxn04271_c), EC 1.2.1.-
   H2O + NAD + trans-2-Methyl-5-isopropylhexa-2,5-dienal <=> NADH + 2 H+ + trans-2-Methyl-5-isopropylhexa-2,5-dienoic acid  (cytosol)
   Genes: 679188_._3_._peg_._1694
2. cis-2-Methyl-5-isopropylhexa-2,5-dienal dehydrogenase (rxn04270_c), EC 1.2.1.-
   H2O + NAD + cis-2-Methyl-5-isopropylhexa-2,5-dienal <=> NADH + 2 H+ + cis-2-Methyl-5-isopropylhexa-2,5-dienoic acid  (cytosol)
   Genes: 679188_._3_._peg_._1694

Methane metabolism
1. ATP:D-fructose-6-phosphate 1-phosphotransferase (rxn00545_c), EC 2.7.1.11
   ATP + D-fructose-6-phosphate <=> ADP + H+ + D-fructose-1,6-bisphosphate  (cytosol)
   Genes: 679188_._3_._peg_._1 or (679188_._3_._peg_._1281 or 679188_._3_._peg_._1282)
2. D-fructose-1,6-bisphosphate D-glyceraldehyde-3-phosphate-lyase (glycerone-phosphate-forming) (rxn00786_c), EC 4.1.2.13
   D-fructose-1,6-bisphosphate <=> Glycerone-phosphate + Glyceraldehyde3-phosphate  (cytosol)
   Genes: 679188_._3_._peg_._76

(aminomethyl)phosphonate degradation
1. diphosphate phosphohydrolase (rxn00001_c), EC 3.6.1.1
   H2O + PPi => 2 Phosphate + H+  (cytosol)
   Genes: 679188_._3_._peg_._661

beta-Alanine metabolism
1. N-Acetyl-beta-alanine amidohydrolase (rxn00658_c), EC 3.5.1.21
   H2O + N-Acetyl-beta-alanine <=> Acetate + beta-Alanine  (cytosol)
   Genes: 679188_._3_._peg_._1433 or 679188_._3_._peg_._79

Phosphonate and phosphinate metabolism
1. CTP:ethanolamine-phosphate cytidylyltransferase (rxn02961_c), EC 2.7.7.14
   CTP + Ciliatine <=> PPi + H+ + CMPciliatine  (cytosol)
   Genes: 679188_._3_._peg_._771

Taurine and hypotaurine metabolism
1. ATP:acetate phosphotransferase (rxn00225_c), EC 2.7.2.1, 2.7.2.15
   ATP + Acetate <=> ADP + Acetylphosphate  (cytosol)
   Genes: 679188_._3_._peg_._1382 or 679188_._3_._peg_._558 or 679188_._3_._peg_._699
2. acetyl-CoA:phosphate acetyltransferase (rxn00173_c), EC 2.3.1.8
   Phosphate + Acetyl-CoA <=> CoA + Acetylphosphate  (cytosol)
   Genes: 679188_._3_._peg_._727

pyruvate fermentation to opines
1. N-(D-1-carboxyethyl)-beta-alanine:NAD+ oxidoreductase (beta-alanine-forming) (rxn00655_c), EC 1.5.1.26
   H2O + NAD + beta-Alanopine <=> NADH + Pyruvate + H+ + beta-Alanine  (cytosol)
   Genes: 679188_._3_._peg_._623

Phenylalanine metabolism
1. acetaldehyde:NAD+ oxidoreductase (CoA-acetylating) (rxn00171_c), EC 1.2.1.10
   NAD + CoA + Acetaldehyde <=> NADH + Acetyl-CoA + H+  (cytosol)
   Genes: 679188_._3_._peg_._600
2. L-phenylalanine carboxy-lyase (phenylethylamine-forming) (rxn00497_c), EC 4.1.1.28, 4.1.1.53
   L-Phenylalanine + H+ => CO2 + Phenethylamine  (cytosol)
   Genes: 679188_._3_._peg_._1291

Fatty Acid Degradation
1. Acetyl-CoA:acetyl-CoA C-acetyltransferase (rxn00178_c), EC 2.3.1.9
   2 Acetyl-CoA <=> CoA + Acetoacetyl-CoA  (cytosol)
   Genes: (679188_._3_._peg_._117 or 679188_._3_._peg_._118) or (679188_._3_._peg_._117 or 679188_._3_._peg_._118)
2. primary_alcohol:NAD+ oxidoreductase (rxn05871_c), EC 1.1.1.1, 1.1.1.71
   NAD + 1-Alcohol <=> NADH + H+ + RCHO  (cytosol)
   Genes: 679188_._3_._peg_._1031 or 679188_._3_._peg_._32 or 679188_._3_._peg_._600

L-proline biosynthesis II (from arginine)
1. L-Citrulline N5-carbamoyldihydrolase (rxn00465_c), EC 3.5.1.20
   H2O + 2 H+ + Citrulline <=> CO2 + NH3 + Ornithine  (cytosol)
   Genes: 679188_._3_._peg_._1861

poly(ribitol phosphate) wall teichoic acid biosynthesis I (B. subtilis)
1. UDP-N-acetyl-D-mannosamine:N-acetyl-beta-D-glucosaminyldiphosphoundecaprenol beta-1,4-N-acetylmannosaminyltransferase (rxn03852_c), EC 2.4.1.187
   UDP-N-acetyl-D-mannosamine + Undecaprenyl diphospho N-acetyl-glucosamine <=> UDP + N-Acetyl-beta-D-mannosaminyl-1,4-N-acetyl-D- glucosaminyldiphosphoundecaprenol  (cytosol)
   Genes: 679188_._3_._peg_._1738

Steroid biosynthesis
1. rxn07312 (rxn07312_c), EC 2.1.1.41
   S-Adenosyl-L-methionine + Cycloartenol <=> S-Adenosyl-homocysteine + H+ + 24-Methylenecycloartanol  (cytosol)
   Genes: 679188_._3_._peg_._624
2. S-Adenosyl-L-methionine:zymosterol C-methyltransferase (rxn03063_c), EC 2.1.1.41
   S-Adenosyl-L-methionine + Zymosterol <=> S-Adenosyl-homocysteine + H+ + Fecosterol  (cytosol)
   Genes: 679188_._3_._peg_._624

fructan biosynthesis
1. sucrose:sucrose 1'-beta-D-fructosyltransferase (rxn00012_c), EC 2.4.1.99
   2 Sucrose <=> D-Glucose + 1F-beta-D-Fructosylsucrose  (cytosol)
   Genes: 679188_._3_._peg_._1740

glycerol degradation I
1. glycerol transport in/out via diffusion reversible (rxn05581_c)
   Glycerol [cytosol] <=> Glycerol [extracellular]
   Genes: 679188_._3_._peg_._664

citrate lyase activation
1. ATP:3'-dephospho-CoA 5-triphosphoribosyltransferase (rxn09320_c), EC 2.4.2.52, 2.7.8.25
   ATP + Dephospho-CoA <=> Adenine + 2'-(5''-triphosphoribosyl)-3'-dephospho-CoA  (cytosol)
   Genes: 679188_._3_._peg_._1554

Clavulanic acid biosynthesis
1. rxn03762 (rxn03762_c), EC 2.5.1.66
   L-Arginine + Glyceraldehyde3-phosphate <=> Phosphate + H+ + L-N2-(2-Carboxyethyl)arginine  (cytosol)
   Genes: 679188_._3_._peg_._1800

Carbon fixation in photosynthetic organisms
1. Sedoheptulose 1,7-bisphosphate D-glyceraldehyde-3-phosphate-lyase (rxn01334_c), EC 4.1.2.-, 4.1.2.13
   Sedoheptulose 1,7-bisphosphate <=> Glycerone-phosphate + D-Erythrose4-phosphate  (cytosol)
   Genes: 679188_._3_._peg_._76
2. D-fructose-6-phosphate D-erythrose-4-phosphate-lyase (adding phosphate; acetyl-phosphate-forming) (rxn00548_c), EC 4.1.2.22
   Phosphate + D-fructose-6-phosphate => H2O + Acetylphosphate + D-Erythrose4-phosphate  (cytosol)
   Genes: 679188_._3_._peg_._1218 or 679188_._3_._peg_._237

Synthesis and degradation of ketone bodies
1. acetyl-CoA:acetoacetyl-CoA C-acetyltransferase (thioester-hydrolysing, carboxymethyl-forming) (rxn01454_c), EC 2.3.3.10, 4.1.3.5
   H2O + Acetyl-CoA + Acetoacetyl-CoA => CoA + H+ + HMG-CoA  (cytosol)
   Genes: 679188_._3_._peg_._115

Ether lipid metabolism
1. rxn07261 (rxn07261_c), EC 2.7.8.1
   CMP + 2 H+ + Plasmenylethanolamine <=> CDPethanolamine + 1-Alkenyl-2-acylglycerol  (cytosol)
   Genes: 679188_._3_._peg_._1598
2. CDPethanolamine:1-alkyl-2-acylglycerol ethanolaminephosphotransferase (rxn07100_c), EC 2.7.8.1
   CDPethanolamine + 1-Alkyl-2-acylglycerol <=> CMP + 2 H+ + 1-Alkyl-2-acylglycerophosphoethanolamine  (cytosol)
   Genes: 679188_._3_._peg_._1598

Ascorbate and aldarate metabolism
1. L-ascorbate 6-phosphate lactonase (rxn07492_c), EC 3.1.1.-
   H2O + L-Ascorbate 6-phosphate => 3-keto-L-gulonate-6-phosphate  (cytosol)
   Genes: 679188_._3_._peg_._1100
2. rxn07493 (rxn07493_c), EC 2.7.7.-, 2.7.7.69
   Phosphate + H+ + GDP-L-galactose <=> GDP + L-Galactose 1-phosphate  (cytosol)
   Genes: 679188_._3_._peg_._352

Polycyclic aromatic hydrocarbon degradation
1. rxn03921 (rxn03921_c), EC 1.2.1.-
   H2O + NAD + 1-Hydroxy-2-naphthaldehyde <=> NADH + 2 H+ + 1-Hydroxy-2-naphthoate  (cytosol)
   Genes: 679188_._3_._peg_._1694
2. 2-formylbenzoate:NAD+ oxidoreductase (rxn03915_c), EC 1.2.1.78
   H2O + NAD + o-Formylbenzoic acid <=> NADH + 2 H+ + Phthalate  (cytosol)
   Genes: 679188_._3_._peg_._1694

Lysine degradation
1. 6-Amino-2-oxohexanoate cyclation (rxn02916_c)
   2-Oxo-6-aminocaproate => H2O + H+ + delta1-Piperideine-2-carboxylate  (cytosol)

Flavone and flavonol biosynthesis
1. S-Adenosyl-L-methionine:5,7,4'-trihydroxyflavone 4'-O-methyltransferase (rxn02548_c), EC 2.1.1.75
   S-Adenosyl-L-methionine + Apigenin <=> S-Adenosyl-homocysteine + H+ + Acacetin  (cytosol)
   Genes: 679188_._3_._peg_._1158 or 679188_._3_._peg_._1159

Butanoate metabolism
1. (R)-Acetoin racemase (rxn02115_c), EC 5.1.2.4
   ACTN <=> (S)-Acetoin  (cytosol)
   Genes: 679188_._3_._peg_._429

Streptomycin biosynthesis
1. ATP:streptomycin 6-phosphotransferase (rxn01593_c), EC 2.7.1.72
   ATP + Streptomycin <=> ADP + Streptomycin 6-phosphate  (cytosol)
   Genes: 679188_._3_._peg_._1281 or 679188_._3_._peg_._1282

rubber biosynthesis
1. Farnesyl diphosphate:Isopentenyl diphosphate farnesyl cistransferase (rxn03843_c), EC 2.5.1.-
   Isopentenyldiphosphate + Farnesyldiphosphate => PPi + H+ + trans,trans,cis-Geranylgeranyl diphosphate  (cytosol)
   Genes: 679188_._3_._peg_._1166

Nitrogen metabolism
1. nitrite:NADP+ oxidoreductase (rxn00572_c), EC 1.7.1.2, 1.7.1.3
   H2O + NADP + Nitrite <=> NADPH + H+ + Nitrate  (cytosol)
   Genes: 679188_._3_._peg_._1309

sophoraflavanone G biosynthesis
1. dimethylallyl-diphosphate:leachianone-G 2''-dimethylallyltransferase (rxn14090_c), EC 2.5.1.71
   DMAPP + Leachianone G <=> PPi + H+ + Sophoraflavanone G  (cytosol)
   Genes: 679188_._3_._peg_._1721

heterolactic fermentation
1. rxn11040 (rxn11040_c), EC 1.1.1.343, 1.1.1.44
   NAD + 6-Phospho-D-gluconate <=> NADH + CO2 + D-Ribulose5-phosphate  (cytosol)
   Genes: 679188_._3_._peg_._899

ATP biosynthesis
1. F(1)-ATPase (rxn10042_c), EC 3.6.3.14, 7.1.2.2
   ADP [cytosol] + Phosphate [cytosol] + 4 H+ [extracellular] <=> H2O [cytosol] + ATP [cytosol] + 3 H+ [cytosol]
   Genes: 679188_._3_._peg_._1558 and 679188_._3_._peg_._1559 and 679188_._3_._peg_._1560 and 679188_._3_._peg_._1561 and 679188_._3_._peg_._1562

D-Alanine metabolism
1. alanine racemase (rxn00283_c), EC 5.1.1.1
   L-Alanine <=> D-Alanine  (cytosol)
   Genes: 679188_._3_._peg_._459 or 679188_._3_._peg_._750
2. D-AlanineD-Alanine ligase (ADP-forming) (rxn00851_c), EC 6.3.2.4
   ATP + 2 D-Alanine => ADP + Phosphate + H+ + Ala-Ala  (cytosol)

Citrate cycle (TCA cycle)
1. (S)-malate hydro-lyase (fumarate-forming) (rxn00799_c), EC 4.2.1.2
   L-Malate <=> H2O + Fumarate  (cytosol)
   Genes: 679188_._3_._peg_._617

Lipopolysaccharide biosynthesis
1. CTP:3-deoxy-D-manno-octulosonate cytidylyltransferase (rxn02405_c), EC 2.7.7.38
   CTP + KDO => PPi + H+ + CMP-KDO  (cytosol)
   Genes: 679188_._3_._peg_._1167

superpathway of methylglyoxal degradation
1. D-lactate dehydrogenase (rxn08783_c), EC 1.1.-.-, 1.1.2.4, 1.1.5.-
   D-Lactate + Ubiquinone-8 => Pyruvate + Ubiquinol-8  (cytosol)
   Genes: 679188_._3_._peg_._1818

aerobic respiration I (cytochrome c)
1. dihydronicotinamide adenine dinucleotide-coenzyme Q reductase (rxn08975_c), EC 1.6.5.2, 1.6.5.3, 1.6.5.9
   NADH + H+ + Ubiquinone-8 => NAD + Ubiquinol-8  (cytosol)
   Genes: 679188_._3_._peg_._64

dibenzothiophene desulfurization
1. 2'-hydroxybiphenyl-2-sulfinate sulfohydrolase (rxn05060_c), EC 3.13.1.3
   H2O + 2'-Hydroxybiphenyl-2-sulfinate <=> Sulfite + 2-Biphenylol  (cytosol)
   Genes: 679188_._3_._peg_._697

lactose degradation II
1. 3-Ketolactose galactohydrolase (rxn03273_c), EC 3.2.1.23
   H2O + 3-Ketolactose <=> beta-D-Glucose + 3-Keto-beta-D-galactose  (cytosol)
   Genes: 679188_._3_._peg_._44

Carotenoid biosynthesis
1. violaxanthin-neoxanthin isomerase (epoxide-opening) (rxn04757_c), EC 5.3.99.9
   Violaxanthin <=> Neoxanthin  (cytosol)
   Genes: 679188_._3_._peg_._1065 or 679188_._3_._peg_._1101
2. violaxanthin-neoxanthin isomerase (epoxide-opening) (rxn04760_c), EC 5.3.99.9
   9'-cis-Neoxanthin <=> 9-cis-Violaxanthin  (cytosol)
   Genes: 679188_._3_._peg_._1065 or 679188_._3_._peg_._1101

Cyanoamino acid metabolism
1. (Z)-phenylacetaldehyde-oxime hydro-lyase (rxn07454_c), EC 4.99.1.7
   (Z)-Phenylacetaldehyde oxime <=> H2O + Benzyl cyanide  (cytosol)
   Genes: 679188_._3_._peg_._459

Metabolism of xenobiotics by cytochrome P450
1. Trichloroethanol:NAD+ oxidoreductase (rxn04908_c), EC 1.1.1.1
   NADH + H+ + Chloral hydrate <=> H2O + NAD + Trichloroethanol  (cytosol)
   Genes: 679188_._3_._peg_._1031 or 679188_._3_._peg_._32 or 679188_._3_._peg_._600

Glycerolipid metabolism
1. ATP:glycerol 3-phosphotransferase (rxn00615_c), EC 2.7.1.30
   ATP + Glycerol <=> ADP + H+ + Glycerol-3-phosphate  (cytosol)
   Genes: 679188_._3_._peg_._702
2. Glycerol:NAD+ oxidoreductase (rxn00763_c), EC 1.1.1.-, 1.1.1.1, 1.1.1.21
   NAD + Glycerol <=> NADH + H+ + D-Glyceraldehyde  (cytosol)
   Genes: 679188_._3_._peg_._1031 or 679188_._3_._peg_._32 or 679188_._3_._peg_._600

Glycosphingolipid biosynthesis - ganglio series
1. CMP-N-acetylneuraminate:alpha-N-acetylneuraminyl-2,3-beta-D-galactoside alpha-2,8-N-acetylneuraminyltransferase (rxn06735_c), EC 2.4.99.8
   CMP-N-acetylneuraminate + GM3 <=> CMP + H+ + GD3  (cytosol)
   Genes: 679188_._3_._peg_._417
2. D-Galactosyl-N-acetyl-D-galactosaminyl-(N-acetylneuraminyl)-D- galactosyl-D-glucosylceramide galactohydrolase (rxn11612_c), EC 3.2.1.23
   H2O + GM1 <=> Galactose + GM2  (cytosol)
   Genes: 679188_._3_._peg_._44

Benzoate degradation
1. 4-Carboxymuconolactone carboxy-lyase (rxn02483_c), EC 4.1.1.44
   H+ + 4-Carboxymuconolactone => CO2 + 3-oxoadipate-enol-lactone  (cytosol)
   Genes: 679188_._3_._peg_._1010
2. 4-hydroxybenzoate,NADPH:oxygen oxidoreductase (1-hydroxylating, decarboxylating) (rxn00963_c), EC 1.14.13.64
   H2O + NADP + CO2 + Quinol => NADPH + O2 + 2 H+ + 4-Hydroxybenzoate  (cytosol)

L-methionine salvage from L-homocysteine
1. S-methylmethionine homocysteine transmethylase (rxn08703_c), EC 2.1.1.10
   Homocysteine + S-Methyl-L-methionine <=> 2 L-Methionine + H+  (cytosol)
   Genes: 679188_._3_._peg_._970

vicianin bioactivation
1. rxn02604 (rxn02604_c), EC 3.2.1.119
   Mandelonitrile + Vicianose <=> H2O + (R)-Vicianin  (cytosol)
   Genes: 679188_._3_._peg_._1341

L-lysine biosynthesis V
1. rxn04658 (rxn04658_c), EC 1.2.1.-
   NADPH + H+ + N2-Acetyl-L-aminoadipyl-delta-phosphate => NADP + Phosphate + N2-Acetyl-L-aminoadipate semialdehyde  (cytosol)
   Genes: 679188_._3_._peg_._1694

Drug metabolism - other enzymes
1. 5'-deoxy-5-fluorocytidine aminohydrolase (rxn11749_c), EC 3.5.4.5
   H2O + H+ + 5'-Deoxy-5-fluorocytidine <=> NH3 + Doxifluridine  (cytosol)
   Genes: 679188_._3_._peg_._414

C5-Branched dibasic acid metabolism
1. methyloxaloacetate carboxy-lyase (2-oxobutanoate-forming) (rxn00736_c), EC 4.1.1.3
   CO2 + 2-Oxobutyrate <=> H+ + Methyloxaloacetate  (cytosol)
   Genes: 679188_._3_._peg_._941

sedoheptulose bisphosphate bypass
1. ATP:Sedoheptulose 7-phosphate 1-phosphotransferase (rxn01343_c), EC 2.7.1.11
   ATP + Sedoheptulose7-phosphate <=> ADP + H+ + Sedoheptulose 1,7-bisphosphate  (cytosol)
   Genes: 679188_._3_._peg_._1 or (679188_._3_._peg_._1281 or 679188_._3_._peg_._1282)

pentose phosphate pathway (oxidative branch) I
1. D-glucose-6-phosphate:NADP+ 1-oxidoreductase (rxn00604_c), EC 1.1.1.363, 1.1.1.49
   NADP + D-glucose-6-phosphate <=> NADPH + H+ + 6-phospho-D-glucono-1-5-lactone  (cytosol)
   Genes: 679188_._3_._peg_._1482

superpathway of pentose and pentitol degradation
1. D-Arabinonate hydro-lyase (rxn02172_c), EC 4.2.1.5
   D-Arabinonate <=> H2O + 2-Dehydro-3-deoxy-D-xylonate  (cytosol)
   Genes: 679188_._3_._peg_._1766 or 679188_._3_._peg_._393

L-isoleucine degradation I
1. (S)-3-methyl-2-oxopentanoate:NAD+ 2-oxidoreductase (CoA-methylbutanoylating) (rxn02269_c), EC 1.2.1.-, 1.2.1.25
   NAD + CoA + 3MOP => NADH + CO2 + 2-Methylbutyryl-CoA  (cytosol)

enterobacterial common antigen biosynthesis
1. UDP-N-acetyl-D-glucosamine:undecaprenyl-phosphate N-acetyl-D-glucosamine phosphotransferase (rxn08040_c), EC 2.7.8.33
   UDP-N-acetylglucosamine + Undecaprenylphosphate => UMP + Undecaprenyl diphospho N-acetyl-glucosamine  (cytosol)

L-leucine degradation I
1. 4-methyl-2-oxopentanoate:NAD+ oxidoreductase (CoA-mehtylpropanoylating) (rxn01207_c), EC 1.2.1.25
   NAD + CoA + 4MOP => NADH + CO2 + Isovaleryl-CoA  (cytosol)